De Novo Triacylglycerol Biosynthesis TG(18:1(11Z)/18:1(11Z)/22:0) (SMP0096111, PW097134)

Organism: Drosophila melanogaster
Category: Metabolic

Steps:
1. NADH + Dihydroxyacetone phosphate + Hydrogen Ion => NAD + Glycerol 3-phosphate; catalysed by Glycerol-3-phosphate dehydrogenase [NAD(+)], cytoplasmic (Gpdh)
2. Glycerol 3-phosphate + cis-Vaccenoyl-CoA => Coenzyme A + LPA(18:1(11Z)/0:0); catalysed by BcDNA.GH07066 (mino)
3. Transport: LPA(18:1(11Z)/0:0) [Mitochondrial Outer Membrane] => LPA(18:1(11Z)/0:0) [Endoplasmic Reticulum Membrane]
4. LPA(18:1(11Z)/0:0) + cis-Vaccenoyl-CoA => Coenzyme A + PA(18:1(11Z)/18:1(11Z)); catalysed by 1-acyl-sn-glycerol-3-phosphate acyltransferase (Agpat1)
5. Water + PA(18:1(11Z)/18:1(11Z)) => Phosphate + DG(18:1(11Z)/18:1(11Z)/0:0); catalysed by Phosphatidate phosphatase (wun)
6. Docosanoyl-CoA + DG(18:1(11Z)/18:1(11Z)/0:0) => Coenzyme A + TG(18:1(11Z)/18:1(11Z)/22:0); catalysed by O-acyltransferase (CG8112)

Linked pathways:
Glycolysis via Dihydroxyacetone phosphate

Proteins:
Putative phosphatidate phosphatase (wun, Q9V576); BcDNA.GH07066 (mino, Q9Y137); O-acyltransferase (CG8112, Q8MYW9); 1-acyl-sn-glycerol-3-phosphate acyltransferase (Agpat1, Q9VYJ4); Glycerol-3-phosphate dehydrogenase [NAD(+)], cytoplasmic (Gpdh, Q9VML0)

Metabolites:
Coenzyme A; DG(18:1(11Z)/18:1(11Z)/0:0); Dihydroxyacetone phosphate; Docosanoyl-CoA; Glycerol 3-phosphate; Hydrogen Ion; LPA(18:1(11Z)/0:0); NAD; NADH; PA(18:1(11Z)/18:1(11Z)); Phosphate; TG(18:1(11Z)/18:1(11Z)/22:0); Water; cis-Vaccenoyl-CoA

Summary:
A triglyceride (TG, triacylglycerol, TAG, or triacylglyceride) is an ester derived from glycerol and three fatty acids. Triglycerides are the main constituents of body fat in humans and other animals, as well as vegetable fat (Wikipedia). De novo biosynthesis of triglycerides is also known as the phosphatidic acid pathway. All membrane-localized enzymes are coloured dark green in the image. First, dihydroxyacetone phosphate (or glycerone phosphate) from glycolysis is used by the cytoplasmic enzyme glycerol-3-phosphate dehydrogenase [NAD(+)] to synthesize sn-glycerol 3-phosphate. Second, the mitochondrial outer membrane enzyme glycerol-3-phosphate acyltransferase esterifies an acyl-group to the sn-1 position of sn-glycerol 3-phosphate to form 1-acyl-sn-glycerol 3-phosphate (lysophosphatidic acid or LPA). The next three steps are localized to the endoplasmic reticulum membrane. The enzyme 1-acyl-sn-glycerol-3-phosphate acyltransferase converts LPA into phosphatidic acid (1,2-diacyl-sn-glycerol 3-phosphate) by esterifying an acyl-group to the sn-2 position of the glycerol backbone. Next, phosphatidate phosphatase catalyzes the conversion of phosphatidic acid into diacylglycerol. Last, the enzyme diacylglycerol O-acyltransferase synthesizes triacylglycerol from diacylglycerol and a fatty acyl-CoA.